Path2Models BMID000000141664: Glycerophospholipid metabolism
Organism: Ruminococcus albus (strain ATCC 27210 / DSM 20455 / JCM 14654 / NCDO 2250 / 7)
14 reactions and 10 genes.
The model assigns no subsystems; reactions are grouped by the KEGG pathway of their KEGG reaction, so a group may be only a fragment of its pathway. Arrows are two-way because the pipeline did not curate directions.

1. CDP-diacylglycerol:L-serine 3-phosphatidyltransferase, EC 2.7.8.8
   H(+) + CMP + 3-sn-phosphatidyl-L-serine ⇌ a CDP-diacylglycerol + L-serine  (intracellular)
   Genes: Rumal_0338
   KEGG R01800

2. CTP:phosphatidate cytidyltransferase, EC 2.7.7.41
   H(+) + diphosphate(3-) + a CDP-diacylglycerol ⇌ H(+) + a 1,2-diacylglycerol-3-phosphate + CTP(3-)  (intracellular)
   Genes: Rumal_2126
   KEGG R01799

3. ATP:1,2-diacylglycerol 3-phosphotransferase, EC 2.7.1.107
   H(+) + a 1,2-diacylglycerol-3-phosphate + ADP ⇌ ATP + 1,2-diacyl-sn-glycerol  (intracellular)
   Genes: Rumal_1832
   KEGG R02240

4. 1,2-diacyl-sn-glycerol 3-phosphate phosphohydrolase, EC 3.1.3.4, 3.1.3.81
   1,2-diacyl-sn-glycerol + phosphate ⇌ a 1,2-diacylglycerol-3-phosphate + H2O  (intracellular)
   Genes: Rumal_1832
   KEGG R02239

5. CTP:1,2-diacyl-sn-glycerol 3-phosphotransferase, EC 2.7.1.174
   H(+) + a 1,2-diacylglycerol-3-phosphate + CDP ⇌ 1,2-diacyl-sn-glycerol + CTP(3-)  (intracellular)
   Genes: Rumal_1832
   KEGG R09944

6. CDP-diacylglycerol:sn-glycerol-3-phosphate 3-phosphatidyltransferase, EC 2.7.8.5
   H(+) + CMP + 3-(3-sn-phosphatidyl)-sn-glycerol 1-phosphate ⇌ a CDP-diacylglycerol + sn-glycerol 3-phosphate(2-)  (intracellular)
   Genes: Rumal_2207
   KEGG R01801

7. CDP-diacylglycerol:phosphatidylglycerol 3-phosphatidyltransferase, EC 2.7.8.-, 2.7.8.5
   H(+) + CMP + a cardiolipin ⇌ a CDP-diacylglycerol + sn-glycerol 3-phosphate(2-)  (intracellular)
   Genes: Rumal_3274
   KEGG R02030

8. acyl-CoA:sn-glycerol-3-phosphate 1-O-acyltransferase, EC 2.3.1.15
   CoA + 1-acyl-sn-glycerol 3-phosphate ⇌ acyl-CoA + sn-glycerol 3-phosphate(2-)  (intracellular)
   Genes: Rumal_2133 or Rumal_3083
   KEGG R00851

9. sn-Glycerol-3-phosphate:NAD+ 2-oxidoreductase, EC 1.1.1.261, 1.1.1.8, 1.1.1.94
   H(+) + NADH(2-) + glycerone phosphate ⇌ sn-glycerol 3-phosphate(2-) + NAD(+)  (intracellular)
   Genes: Rumal_2131
   KEGG R00842

10. sn-Glycerol-3-phosphate:NADP+ 2-oxidoreductase, EC 1.1.1.261, 1.1.1.94
   H(+) + NADPH + glycerone phosphate ⇌ NADP(+) + sn-glycerol 3-phosphate(2-)  (intracellular)
   Genes: Rumal_2131
   KEGG R00844

11. sn-Glycerol-3-phosphate:(acceptor) 2-oxidoreductase, EC 1.1.5.3, 1.1.99.5
   H(+) + sn-glycerol 3-phosphate(2-) + FAD ⇌ H(+) + FADH2 + glycerone phosphate  (intracellular)
   Genes: Rumal_3760
   KEGG R00848

12. R07390, EC 2.7.8.-
   alditol + a cardiolipin ⇌ 2 sn-glycerol 3-phosphate(2-)  (intracellular)
   Genes: Rumal_3274
   KEGG R07390

13. L-1-phosphatidylethanolamine:L-serine phosphatidyltransferase, EC 2.7.8.29
   ethanolamine + 3-sn-phosphatidyl-L-serine ⇌ sn-glycero-3-phosphoethanolamine zwitterion + L-serine  (intracellular)
   Genes: Rumal_0336
   KEGG R07376

14. Phsophatidyl-L-serine carboxy-lyase, EC 4.1.1.65
   H(+) + 3-sn-phosphatidyl-L-serine ⇌ CO(2) + sn-glycero-3-phosphoethanolamine zwitterion  (intracellular)
   Genes: Rumal_0336
   KEGG R02055

Genes: Rumal_0338, Rumal_2133, Rumal_3083, Rumal_1832, Rumal_2131, Rumal_3760, Rumal_2126, Rumal_0336, Rumal_2207, Rumal_3274